One subsystem of SRR9220302.asm1 (Gibbons-Lab/2021_microbiome_course_data), a genome-scale metabolic model of an organism or community that the file does not name: 4 reactions and 2 genes.
The model file names no subsystems; reactions are grouped by the subsystem or pathway that their identifiers have in BiGG, VMH, KEGG or MetaCyc, so a group may be only a fragment of its pathway.

- H2O + Xylan (4 backbone units, 1 glcur side chain) <-> D-Glucuronate + Xylotetraose in the cytosol. Alpha-glucuronidase, de-branching xylan, no gene assigned.
- 3 H2O + Xylotetraose <-> 4 D-Xylose in the cytosol. Exo-xylosidase, encoded by k141_15_5 or k141_75_2.
- 2 H2O + Xylotriose <-> 3 D-Xylose in the cytosol. Exo-xylosidase, encoded by k141_15_5 or k141_75_2.
- H2O + Xylobiose <-> 2 D-Xylose in the cytosol. Exo-xylosidase, encoded by k141_15_5 or k141_75_2.

Subsystem: Xylan Metabolism